One subsystem of Mada106 (Talon-Jost/SynCom), a genome-scale metabolic model of an organism or community that the file does not name: 16 reactions and 1 gene.

reaction | equation | compartment | EC | gene rule | PMID
glycosyl hydrolase family 35 protein | H2O + Lactose-6-phosphate => Phosphate + LACT | cytosol | 3.2.1.23 | gnl_DSMZ_unitig_0_quiver_consensus_1461178_1459820 | -
Lactose galactohydrolase | H2O + LACT => D-Glucose + Galactose | cytosol | 3.2.1.23 | gnl_DSMZ_unitig_0_quiver_consensus_1461178_1459820 | -
Lactose galactohydrolase | H2O + LACT => Galactose + ALPHA-D-GLUCOSE | cytosol | 3.2.1.23 | gnl_DSMZ_unitig_0_quiver_consensus_1461178_1459820 | -
Lactose galactohydrolase | H2O + LACT => beta D-Galactose + ALPHA-D-GLUCOSE | cytosol | 3.2.1.23 | gnl_DSMZ_unitig_0_quiver_consensus_1461178_1459820 | -
Lactase | H2O + LACT => beta-D-Glucose + beta D-Galactose | cytosol | 3.2.1.23 | gnl_DSMZ_unitig_0_quiver_consensus_1461178_1459820 | -
beta-D-Galactosyl-1,4-beta-D-glucosylceramide galactohydrolase | H2O + LacCer => Glucocerebroside + beta D-Galactose | cytosol | 3.2.1.23 | gnl_DSMZ_unitig_0_quiver_consensus_1461178_1459820 | -
3-Ketolactose galactohydrolase | H2O + 3-Ketolactose => beta-D-Glucose + 3-Keto-beta-D-galactose | cytosol | 3.2.1.23 | gnl_DSMZ_unitig_0_quiver_consensus_1461178_1459820 | -
Gal-beta1->3GalNAc-beta1->4Gal-beta1->4Glc-beta1->1'Cer galactohydrolase | H2O + GA1 => Galactose + GA2 | cytosol | 3.2.1.23 | gnl_DSMZ_unitig_0_quiver_consensus_1461178_1459820 | -
glycosyl hydrolase family 35 protein | H2O + GM1 <=> Galactose + GM2 | cytosol | 3.2.1.23 | gnl_DSMZ_unitig_0_quiver_consensus_1461178_1459820 | -
beta-D-Galactosyl-1,4-beta-D-glucosylceramide galactohydrolase | H2O + LacCer => Galactose + Glucocerebroside | cytosol | 3.2.1.23 | gnl_DSMZ_unitig_0_quiver_consensus_1461178_1459820 | -
D-Galactosyl-N-acetyl-D-galactosaminyl-(N-acetylneuraminyl)-D- galactosyl-D-glucosylceramide galactohydrolase | H2O + GM1 => Galactose + GM2 | cytosol | 3.2.1.23 | gnl_DSMZ_unitig_0_quiver_consensus_1461178_1459820 | -
R06099 | H2O + LacCer => Glucocerebroside + alpha-D-Galactose | cytosol | 3.2.1.23 | gnl_DSMZ_unitig_0_quiver_consensus_1461178_1459820 | -
D-Galactosyl-N-acetyl-D-galactosaminyl-(N-acetylneuraminyl)-D- galactosyl-D-glucosylceramide galactohydrolase | H2O + GM1 => beta D-Galactose + GM2 | cytosol | 3.2.1.23 | gnl_DSMZ_unitig_0_quiver_consensus_1461178_1459820 | -
D-Galactosyl-N-acetyl-D-galactosaminyl-(N-acetylneuraminyl)-D- galactosyl-D-glucosylceramide galactohydrolase | H2O + GM1 => GM2 + alpha-D-Galactose | cytosol | 3.2.1.23 | gnl_DSMZ_unitig_0_quiver_consensus_1461178_1459820 | -
Gal-beta1->3GalNAc-beta1->4Gal-beta1->4Glc-beta1->1'Cer galactohydrolase | H2O + GA1 => beta D-Galactose + GA2 | cytosol | 3.2.1.23 | gnl_DSMZ_unitig_0_quiver_consensus_1461178_1459820 | -
Gal-beta1->3GalNAc-beta1->4Gal-beta1->4Glc-beta1->1'Cer galactohydrolase | H2O + GA1 => GA2 + alpha-D-Galactose | cytosol | 3.2.1.23 | gnl_DSMZ_unitig_0_quiver_consensus_1461178_1459820 | -

Subsystem: xyloglucan degradation II (exoglucanase)